AGORA2 Blautia torques ERR1022325: Terpenoid backbone biosynthesis
Organism: Blautia torques ERR1022325
14 reactions and 10 genes.

1. 1-deoxy-D-xylulose 5-phosphate synthase (DXPS), EC 4.1.3.37
   Glyceraldehyde 3-phosphate + proton + Pyruvate → Carbon dioxide + 1-deoxy-D-xylulose 5-phosphate  (cytosol)
   Genes: ERR1022325.contigs.RAST.CDS.1211
   MetaNetX MNXR55306

2. 1-deoxy-D-xylulose reductoisomerase, reversible (DXPRIr), EC 1.1.1.267
   1-deoxy-D-xylulose 5-phosphate + proton + Nicotinamide adenine dinucleotide phosphate - reduced ⇌ 2-C-methyl-D-erythritol 4-phosphate + Nicotinamide adenine dinucleotide phosphate  (cytosol)
   Genes: ERR1022325.contigs.RAST.CDS.475
   MetaNetX MNXR1818

3. 2-C-methyl-D-erythritol 4-phosphate cytidylyltransferase (MEPCT), EC 2.7.7.60
   2-C-methyl-D-erythritol 4-phosphate + CTP + proton → 4-(cytidine 5-diphospho)-2-C-methyl-D-erythritol + Diphosphate  (cytosol)
   Genes: ERR1022325.contigs.RAST.CDS.52
   MetaNetX MNXR69431

4. 4-(cytidine 5-diphospho)-2-C-methyl-D-erythritol kinase (CDPMEK), EC 2.7.1.148
   4-(cytidine 5-diphospho)-2-C-methyl-D-erythritol + ATP → 2-phospho-4-(cytidine 5-diphospho)-2-C-methyl-D-erythritol + ADP + proton  (cytosol)
   Genes: ERR1022325.contigs.RAST.CDS.819
   MetaNetX MNXR1102

5. 2-C-methyl-D-erythritol 2,4-cyclodiphosphate synthase (MECDPS), EC 4.6.1.12
   2-phospho-4-(cytidine 5-diphospho)-2-C-methyl-D-erythritol → 2-C-methyl-D-erythritol 2,4-cyclodiphosphate + CMP  (cytosol)
   Genes: ERR1022325.contigs.RAST.CDS.1382
   MetaNetX MNXR3474

6. 2C-methyl-D-erythritol 2,4 cyclodiphosphate dehydratase (MECDPDH2), EC 1.17.7.1
   2-C-methyl-D-erythritol 2,4-cyclodiphosphate + Nicotinamide adenine dinucleotide - reduced → 1-hydroxy-2-methyl-2-(E)-butenyl 4-diphosphate + Water + Nicotinamide adenine dinucleotide  (cytosol)
   Genes: ERR1022325.contigs.RAST.CDS.1371
   MetaNetX MNXR55700

7. 1-hydroxy-2-methyl-2-(E)-butenyl 4-diphosphate reductase (dmpp) (DMPPS), EC 1.17.1.2
   1-hydroxy-2-methyl-2-(E)-butenyl 4-diphosphate + proton + Nicotinamide adenine dinucleotide - reduced → Dimethylallyl diphosphate + Water + Nicotinamide adenine dinucleotide  (cytosol)
   Genes: ERR1022325.contigs.RAST.CDS.2227 or ERR1022325.contigs.RAST.CDS.2226
   MetaNetX MNXR68731

8. 4-hydroxy-3-methylbut-2-enyl diphosphate reductase (NADP), reversible (DMPPS2r), EC 1.17.1.2
   1-hydroxy-2-methyl-2-(E)-butenyl 4-diphosphate + proton + Nicotinamide adenine dinucleotide phosphate - reduced ⇌ Dimethylallyl diphosphate + Water + Nicotinamide adenine dinucleotide phosphate  (cytosol)
   Genes: ERR1022325.contigs.RAST.CDS.2227 or ERR1022325.contigs.RAST.CDS.2226
   MetaNetX MNXR71767

9. 1-hydroxy-2-methyl-2-(E)-butenyl 4-diphosphate reductase (ipdp) (IPDPS), EC 1.17.1.2
   1-hydroxy-2-methyl-2-(E)-butenyl 4-diphosphate + proton + Nicotinamide adenine dinucleotide - reduced → Water + Isopentenyl diphosphate + Nicotinamide adenine dinucleotide  (cytosol)
   Genes: ERR1022325.contigs.RAST.CDS.2227 or ERR1022325.contigs.RAST.CDS.2226
   MetaNetX MNXR55660

10. geranylgeranyltranstransferase (GGTT), EC 2.5.1.81
   2-trans,6-trans,10-trans-geranylgeranyl diphosphate(3-) + Isopentenyl diphosphate → all-trans-Pentaprenyl diphosphate + Diphosphate  (cytosol)
   Genes: ERR1022325.contigs.RAST.CDS.2236 or ERR1022325.contigs.RAST.CDS.2522
   MetaNetX MNXR71442

11. trans-pentaprenyltranstransferase (PPTT), EC 2.5.1.90
   Isopentenyl diphosphate + all-trans-Pentaprenyl diphosphate → all-trans-Hexaprenyl diphosphate + Diphosphate  (cytosol)
   Genes: ERR1022325.contigs.RAST.CDS.2236 or ERR1022325.contigs.RAST.CDS.2522
   MetaNetX MNXR74519

12. trans-hexaprenyltranstransferase (HEXTT), EC 2.5.1.30
   all-trans-Hexaprenyl diphosphate + Isopentenyl diphosphate → all-trans-Heptaprenyl diphosphate + Diphosphate  (cytosol)
   Genes: unknown gene and (ERR1022325.contigs.RAST.CDS.2522 or ERR1022325.contigs.RAST.CDS.2236)
   MetaNetX MNXR69238

13. all-trans-Heptaprenyltransferase (HETT), EC 2.5.1.90
   all-trans-Heptaprenyl diphosphate + Isopentenyl diphosphate → all-trans-Octaprenyl diphosphate + Diphosphate  (cytosol)
   MetaNetX MNXR74518

14. isopentenyl-diphosphateNAD(P)+ oxidoreductase (IPDPS2), EC 1.17.1.2
   1-hydroxy-2-methyl-2-(E)-butenyl 4-diphosphate + proton + Nicotinamide adenine dinucleotide phosphate - reduced → Water + Isopentenyl diphosphate + Nicotinamide adenine dinucleotide phosphate  (cytosol)
   Genes: ERR1022325.contigs.RAST.CDS.2226 or ERR1022325.contigs.RAST.CDS.2227
   MetaNetX MNXR57060